Pathway: Nitrogen cycle - Muribaculum intestinale
KEGG pathway pary01310
Organism: Muribaculum intestinale (Prokaryotes > Bacteria > Bacteroidota > Muribaculum)
Projected from a reference pathway through KEGG orthologs, so not all of it need apply to this organism.
Class: Pathway map

## Reactions
Nitric oxide => Nitrous oxide. 2 Nitric oxide + 2 Ferrocytochrome c + 2 H+ <=> Nitrous oxide + 2 Ferricytochrome c + H2O (R00294, EC 1.7.2.5). Catalysed by nitric oxide reductase subunit B: A4V02_02275.
